Gut microbiome atlas model msp_0409: Lipopolysaccharide biosynthesis
Organism: Pyramidobacter piscolens (metagenomic species pangenome msp_0409)
14 reactions.
The model file names no subsystems; reactions are grouped by the subsystem or pathway that their identifiers have in BiGG, VMH, KEGG or MetaCyc, so a group may be only a fragment of its pathway.

1. 2-Dehydro-3-deoxy-D-octonate-8-phosphate, EC 2.5.1.55, 4.1.2.16
   H2O + Phosphoenolpyruvate + D-Arabinose5-phosphate → Phosphate + H+ + 3-Deoxy-D-manno-octulosonate8-phosphate  (cytosol)

2. 3-Deoxy-D-manno-octulosonate-8-phosphate 8-phosphohydrolase, EC 3.1.3.45
   H2O + 3-Deoxy-D-manno-octulosonate8-phosphate → Phosphate + H+ + KDO  (cytosol)

3. CTP:3-deoxy-D-manno-octulosonate cytidylyltransferase, EC 2.7.7.38
   CTP + KDO → PPi + CMP-KDO  (cytosol)

4. 3-deoxy-D-manno-octulosonic acid transferase, EC 2.-.-.-
   CMP-KDO + Lipid IV(A) ⇌ CMP + KDO-lipid IV(A)  (cytosol)

5. 3-deoxy-D-manno-octulosonic acid transferase, EC 2.-.-.-
   CMP-KDO + KDO-lipid IV(A) ⇌ CMP + kdo2-lipid iva  (cytosol)

6. Endotoxin Synthesis (lauroyl transferase), EC 2.3.1.-
   kdo2-lipid iva + Dodecanoyl-ACP → Lauroyl-KDO2-lipid IV(A) + ACP  (cytosol)

7. D-glycero-D-manno-hepose 1-phosphate adenyltransferase, EC 2.7.-.-, 2.7.7.-
   ATP + D-Glycero-D-manno-heptose1-phosphate ⇌ PPi + ADP-D-glycero-D-manno-heptose  (cytosol)

8. sedoheptulose 7-phosphate isomerase, EC 5.-.-.-
   Sedoheptulose7-phosphate ⇌ D-Glycero-D-manno-heptose7-phosphate  (cytosol)

9. D-glycero-D-manno-heptose 7-phosphate kinase, EC 2.7.-.-, 2.7.1.-
   ATP + D-Glycero-D-manno-heptose7-phosphate → ADP + D-Glycero-D-manno-heptose1-7-bisphosphate  (cytosol)

10. (R)-3-Hydroxytetradecanoly-[acyl-carrier-protein]:UDP-N-acetyl-, EC 2.3.1.129
   UDP-N-acetylglucosamine + HMA → UDP-3-O-(beta-hydroxymyristoyl)-N-acetylglucosamine + ACP  (cytosol)

11. UDP-3-O-acetylglucosamine deacetylase, EC 3.5.1.-
   H2O + UDP-3-O-(beta-hydroxymyristoyl)-N-acetylglucosamine → Acetate + UDP-3-O-(beta-hydroxymyristoyl)-D-glucosamine  (cytosol)

12. UDP-3-O-(3-hydroxymyristoyl)glucosamine acyltransferase, EC 2.3.1.-
   UDP-3-O-(beta-hydroxymyristoyl)-D-glucosamine + HMA → H+ + UDP-2,3-bis(3-hydroxytetradecanoyl)glucosamine + ACP  (cytosol)

13. UDP-2,3-bis(3-hydroxytetradecanoyl)-beta-D-glucosamine:2,3-bis-(3-, EC 2.4.1.182
   UDP-2,3-bis(3-hydroxytetradecanoyl)glucosamine + Lipid X ⇌ UDP + Lipid A disaccharide  (cytosol)

14. ATP:2,3,2',3'-tetrakis(3-hydroxytetradecanoyl)-D-glucosaminyl-beta-, EC 2.7.1.130
   ATP + Lipid A disaccharide → ADP + Lipid IV(A)  (cytosol)